One subsystem of GCA_000156175.1 (dienerlab/2026_strain_course), a genome-scale metabolic model of an organism or community that the file does not name: 7 reactions and 4 genes.

1. alpha-D-Glucose 1-phosphate 1,6-phosphomutase, EC 5.4.2.2
   Glucose-1-phosphate ⇌ D-glucose-6-phosphate  (cytosol)
   Genes: GG692710_1_1081
   KEGG R08639; MetaNetX MNXR102548

2. D-Ribose 1,5-phosphomutase, EC 5.4.2.7
   Ribose 1-phosphate ⇌ ribose-5-phosphate  (cytosol)
   Genes: GG692710_1_1081 or GG692711_1_84
   MetaNetX MNXR106810

3. dTTP:alpha-D-glucose-1-phosphate thymidylyltransferase, EC 2.7.7.24
   Glucose-1-phosphate + TTP ⇌ PPi + dTDPglucose  (cytosol)
   Genes: GG692710_1_516
   KEGG R02328; MetaNetX MNXR99846

4. dTDPglucose 4,6-hydro-lyase, EC 4.2.1.46
   dTDPglucose → H2O + dTDP-4-oxo-6-deoxy-D-glucose  (cytosol)
   Genes: GG692710_1_513
   KEGG R06513; MetaNetX MNXR104761

5. alpha-D-Hexose 1-phosphate 1,6-phosphomutase, EC 5.4.2.2
   alpha-D-Hexose 1-phosphate ⇌ alpha-D-Hexose 6-phosphate  (cytosol)
   Genes: GG692710_1_1081
   KEGG R03319; MetaNetX MNXR108091

6. alpha-D-glucose 1,6-phosphomutase, EC 5.4.2.2
   Glucose-1-phosphate ⇌ beta-D-Glucose 6-phosphate  (cytosol)
   Genes: GG692710_1_1081

7. D-Ribose 1,5-phosphomutase, EC 5.4.2.7
   Ribose 1-phosphate ⇌ alpha-D-Ribose 5-phosphate  (cytosol)
   Genes: GG692710_1_1081 or GG692711_1_84

Subsystem: dTDP-L-rhamnose biosynthesis